TCA cycle I (prokaryotic) in Stanieria cyanosphaera
Subsystem of Stanieria-Cyanosphaera (paromita98/RECONSTRUCTION-OF-GENOME-SCALE-METABOLIC-MODEL), a genome-scale metabolic model of Stanieria cyanosphaera. It holds 28 reactions and 7 genes.

reaction | equation | compartment | EC | gene rule | PMID
(S)-Malate:oxygen oxidoreductase | O2 + L-Malate → H2O2 + Oxaloacetate | cytosol | 1.1.5.4, 1.1.3.3 | NC_019748_1_4227751_4229052 | -
acetyl-CoA:oxaloacetate C-acetyltransferase (thioester-hydrolysing) | H2O + Acetyl-CoA + Oxaloacetate → H+ + CoA + Citrate | cytosol | 2.3.3.3, 2.3.3.16, 2.3.3.1, 4.1.3.7 | NC_019748_1_1416239_1415154 | -
citrate hydroxymutase | Citrate ⇌ Isocitrate | cytosol | 4.2.1.3, 4.2.1.4 | NC_019748_1_3231240_3233834 | -
Isocitrate:NADP+ oxidoreductase (decarboxylating) | NADP + Isocitrate → CO2 + 2-Oxoglutarate + NADPH | cytosol | 1.1.1.42 | NC_019748_1_4218202_4216796 | -
Isocitrate:NADP+ oxidoreductase (decarboxylating) | NADP + Isocitrate ⇌ H+ + NADPH + Oxalosuccinate | cytosol | 1.1.1.42 | NC_019748_1_4218202_4216796 | -
oxalosuccinate carboxy-lyase (2-oxoglutarate-forming) | H+ + Oxalosuccinate → CO2 + 2-Oxoglutarate | cytosol | 1.1.1.42 | NC_019748_1_4218202_4216796 | -
Isocitrate:NADP+ oxidoreductase | NADP + D-threo-Isocitric acid ⇌ H+ + NADPH + Oxalosuccinate | cytosol | 1.1.1.42 | NC_019748_1_4218202_4216796 | -
Isocitrate:NADP+ oxidoreductase | NADP + D-erythro-Isocitric acid ⇌ H+ + NADPH + Oxalosuccinate | cytosol | 1.1.1.42 | NC_019748_1_4218202_4216796 | -
isocitrate hydro-lyase (cis-aconitate-forming) | Isocitrate ⇌ H2O + cis-Aconitate | cytosol | 4.2.1.3, 4.2.1.4 | NC_019748_1_3231240_3233834 | -
citrate hydro-lyase (cis-aconitate-forming) | Citrate ⇌ H2O + cis-Aconitate | cytosol | 4.2.1.3, 4.2.1.4 | NC_019748_1_3231240_3233834 | -
isocitrate hydro-lyase (cis-aconitate-forming) | D-threo-Isocitric acid ⇌ H2O + cis-Aconitate | cytosol | 4.2.1.3, 4.2.1.4 | NC_019748_1_3231240_3233834 | -
isocitrate hydro-lyase (cis-aconitate-forming) | D-erythro-Isocitric acid ⇌ H2O + cis-Aconitate | cytosol | 4.2.1.3, 4.2.1.4 | NC_019748_1_3231240_3233834 | -
citrate hydroxymutase | Citrate ⇌ D-threo-Isocitric acid | cytosol | 4.2.1.3, 4.2.1.4 | NC_019748_1_3231240_3233834 | -
Isocitrate:NADP+ oxidoreductase (decarboxylating) | NADP + D-threo-Isocitric acid → CO2 + 2-Oxoglutarate + NADPH | cytosol | 1.1.1.42 | NC_019748_1_4218202_4216796 | -
citrate hydroxymutase | Citrate ⇌ D-erythro-Isocitric acid | cytosol | 4.2.1.3, 4.2.1.4 | NC_019748_1_3231240_3233834 | -
Isocitrate:NADP+ oxidoreductase (decarboxylating) | NADP + D-erythro-Isocitric acid → CO2 + 2-Oxoglutarate + NADPH | cytosol | 1.1.1.42 | NC_019748_1_4218202_4216796 | -
(S)-malate hydro-lyase (fumarate-forming) | L-Malate ⇌ H2O + Fumarate | cytosol | 4.2.1.2 | NC_019748_1_273229_274602 | -
fumarate reductase | Fumarate + Menaquinol 8 → Succinate + Menaquinone 8 | cytosol | 1.3.5.1 | NC_019748_1_1570805_1570092 and NC_019748_1_2134632_2136218 | -
Succinate:CoA ligase (ADP-forming) | ATP + CoA + Succinate ⇌ Phosphate + ADP + Succinyl-CoA | cytosol | 6.2.1.5 | - | -
fumarate reductase complex (i.e. FRD, involved in anaerobic respiration, repressed in aerobic respiration) | Succinate + Ubiquinone-8 → Fumarate + Ubiquinol-8 | cytosol | 1.3.5.1 | NC_019748_1_2134632_2136218 | -
fumarate reductase | Fumarate + 2-Demethylmenaquinol 8 → Succinate + 2-Demethylmenaquinone 8 | cytosol | 1.3.5.1 | NC_019748_1_1570805_1570092 and NC_019748_1_2134632_2136218 | -
Succinic dehydrogenase | Succinate + Ubiquinone-6 → Fumarate + Ubiquinol-6 | cytosol | 1.3.5.1 | NC_019748_1_2134632_2136218 | -
succinate dehydrogenase (menaquinol 7:0 proton) | Fumarate [cytosol] + mql7 [extracellular space] ⇌ Succinate [cytosol] + Menaquinone 7 [extracellular space] | several | 1.3.5.1 | NC_019748_1_1570805_1570092 and NC_019748_1_2134632_2136218 | -
succinate dehydrogenase (methylmenaquinol 7: 0proton) | Fumarate [cytosol] + methymenaquinol 7 [extracellular space] → Succinate [cytosol] + methylmenaquinone 7 [extracellular space] | several | 1.3.5.1 | NC_019748_1_1570805_1570092 and NC_019748_1_2134632_2136218 | -
Malate dehydrogenase (menaquinone 8 as acceptor) | L-Malate + Menaquinone 8 → Oxaloacetate + Menaquinol 8 | cytosol | 1.1.5.4, 1.1.3.3 | NC_019748_1_4227751_4229052 | -
Itaconate:CoA ligase (ADP-forming) | H+ + ATP + CoA + Itaconate ⇌ Phosphate + ADP + Itaconyl-CoA | cytosol | 6.2.1.5 | - | -
FAD-dependent malate dehydrogenase | L-Malate + Ubiquinone-8 → Oxaloacetate + Ubiquinol-8 | cytosol | 1.1.5.4, 1.1.3.3 | NC_019748_1_4227751_4229052 | -
MDH4 | L-Malate + Menaquinone6 → Oxaloacetate + Menaquinol6 | cytosol | 1.1.5.4, 1.1.3.3 | NC_019748_1_4227751_4229052 | -